# Metabolic pathways - Phenylobacterium parvum (part 2 of 4)
KEGG pathway phb01100
Organism: Phenylobacterium parvum (Prokaryotes > Bacteria > Alphaproteobacteria > Phenylobacterium)
Derived from the reference map by orthology, which does not show that the pathway is active here.
Only part of this genome's gene assignments is listed here.

Lipoic acid biosynthesis, plants and bacteria, octanoyl-ACP => dihydrolipoyl-E2/H (module M00881, complete in this genome)
4. [Glycine cleavage system H]-N6-octanoyl-L-lysine <=> Dihydrolipoylprotein. [Glycine cleavage system H]-N6-octanoyl-L-lysine + [Fe-S] cluster scaffold protein carrying a [4Fe-4S]2+ cluster + 2 S-Adenosyl-L-methionine + 2 Reduced [2Fe-2S] ferredoxin + 8 H+ <=> Dihydrolipoylprotein + [Fe-S] cluster scaffold protein + 2 Hydrogen sulfide + 4 Fe2+ + 2 L-Methionine + 2 5'-Deoxyadenosine + 2 Oxidized [2Fe-2S] ferredoxin (R12424, EC 2.8.1.8). Catalysed by lipoyl synthase: lipA.

beta-Oxidation (module M00087, partly present)
1. Palmitoyl-CoA <=> trans-Hexadec-2-enoyl-CoA. Palmitoyl-CoA + FAD <=> trans-Hexadec-2-enoyl-CoA + FADH2 (R01279, EC 1.3.8.7). Catalysed by acyl-CoA dehydrogenase: HYN04_10150, HYN04_12515.
2. trans-Hexadec-2-enoyl-CoA <=> (S)-3-Hydroxyhexadecanoyl-CoA. Reaction R04738.
3. (S)-3-Hydroxyhexadecanoyl-CoA <=> 3-Oxopalmitoyl-CoA. Reaction R04737.
4. 3-Oxopalmitoyl-CoA <=> Tetradecanoyl-CoA + Acetyl-CoA. Tetradecanoyl-CoA + Acetyl-CoA <=> CoA + 3-Oxopalmitoyl-CoA (R03991, EC 2.3.1.16). Catalysed by acetyl-CoA acyltransferase: HYN04_11100.
5. Tetradecanoyl-CoA <=> trans-Tetradec-2-enoyl-CoA. Tetradecanoyl-CoA + FAD <=> trans-Tetradec-2-enoyl-CoA + FADH2 (R03990, EC 1.3.8.7). Catalysed by acyl-CoA dehydrogenase: HYN04_10150, HYN04_12515.
6. trans-Tetradec-2-enoyl-CoA <=> (S)-3-Hydroxytetradecanoyl-CoA. Reaction R04740.
7. (S)-3-Hydroxytetradecanoyl-CoA <=> 3-Oxotetradecanoyl-CoA. Reaction R04739.
8. 3-Oxotetradecanoyl-CoA <=> Lauroyl-CoA + Acetyl-CoA. Lauroyl-CoA + Acetyl-CoA <=> CoA + 3-Oxotetradecanoyl-CoA (R03858, EC 2.3.1.16). Catalysed by acetyl-CoA acyltransferase: HYN04_11100.
9. Lauroyl-CoA <=> 2-trans-Dodecenoyl-CoA. Lauroyl-CoA + FAD <=> 2-trans-Dodecenoyl-CoA + FADH2 (R03857, EC 1.3.8.7). Catalysed by acyl-CoA dehydrogenase: HYN04_10150, HYN04_12515.
10. 2-trans-Dodecenoyl-CoA <=> (S)-3-Hydroxydodecanoyl-CoA. Reaction R04170.
11. (S)-3-Hydroxydodecanoyl-CoA <=> 3-Oxododecanoyl-CoA. Reaction R04741.
12. 3-Oxododecanoyl-CoA <=> Decanoyl-CoA + Acetyl-CoA. Decanoyl-CoA + Acetyl-CoA <=> CoA + 3-Oxododecanoyl-CoA (R04742, EC 2.3.1.16). Catalysed by acetyl-CoA acyltransferase: HYN04_11100.
13. Decanoyl-CoA <=> trans-Dec-2-enoyl-CoA. Decanoyl-CoA + FAD <=> trans-Dec-2-enoyl-CoA + FADH2 (R04754, EC 1.3.8.7). Catalysed by acyl-CoA dehydrogenase: HYN04_10150, HYN04_12515.
14. trans-Dec-2-enoyl-CoA <=> (S)-Hydroxydecanoyl-CoA. Reaction R04744.
15. (S)-Hydroxydecanoyl-CoA <=> 3-Oxodecanoyl-CoA. Reaction R04743.
16. 3-Oxodecanoyl-CoA <=> Octanoyl-CoA + Acetyl-CoA. Octanoyl-CoA + Acetyl-CoA <=> CoA + 3-Oxodecanoyl-CoA (R03778, EC 2.3.1.16). Catalysed by acetyl-CoA acyltransferase: HYN04_11100.
17. Octanoyl-CoA <=> trans-Oct-2-enoyl-CoA. Octanoyl-CoA + FAD <=> trans-Oct-2-enoyl-CoA + FADH2 (R03777, EC 1.3.8.7). Catalysed by acyl-CoA dehydrogenase: HYN04_10150, HYN04_12515.
18. trans-Oct-2-enoyl-CoA <=> (S)-3-Hydroxyoctanoyl-CoA. Reaction R04746.
19. (S)-3-Hydroxyoctanoyl-CoA <=> 3-Oxooctanoyl-CoA. Reaction R04745.
20. 3-Oxooctanoyl-CoA <=> Hexanoyl-CoA + Acetyl-CoA. Hexanoyl-CoA + Acetyl-CoA <=> CoA + 3-Oxooctanoyl-CoA (R04747, EC 2.3.1.16). Catalysed by acetyl-CoA acyltransferase: HYN04_11100.
21. Hexanoyl-CoA <=> trans-Hex-2-enoyl-CoA. Hexanoyl-CoA + FAD <=> trans-Hex-2-enoyl-CoA + FADH2 (R04751, EC 1.3.8.7). Catalysed by acyl-CoA dehydrogenase: HYN04_10150, HYN04_12515.
22. trans-Hex-2-enoyl-CoA <=> (S)-Hydroxyhexanoyl-CoA. Reaction R04749.
23. (S)-Hydroxyhexanoyl-CoA <=> 3-Oxohexanoyl-CoA. Reaction R04748.
24. 3-Oxohexanoyl-CoA <=> Butanoyl-CoA + Acetyl-CoA. Acetyl-CoA + Butanoyl-CoA <=> CoA + 3-Oxohexanoyl-CoA (R01177, EC 2.3.1.16, 2.3.1.9). Catalysed by acetyl-CoA C-acetyltransferase: HYN04_02185, HYN04_05370, HYN04_09235, HYN04_10840, HYN04_11735; acetyl-CoA acyltransferase: HYN04_11100.
25. Butanoyl-CoA <=> Crotonoyl-CoA. Butanoyl-CoA + FAD <=> FADH2 + Crotonoyl-CoA (R01175, EC 1.3.8.7). Catalysed by acyl-CoA dehydrogenase: HYN04_10150, HYN04_12515.
26. Crotonoyl-CoA <=> (S)-3-Hydroxybutanoyl-CoA. (S)-3-Hydroxybutanoyl-CoA <=> Crotonoyl-CoA + H2O (R03026, EC 4.2.1.150). Catalysed by short-chain-enoyl-CoA hydratase: HYN04_11135.
27. (S)-3-Hydroxybutanoyl-CoA <=> Acetoacetyl-CoA. Reaction R01975.
28. Acetoacetyl-CoA <=> Acetyl-CoA. 2 Acetyl-CoA <=> CoA + Acetoacetyl-CoA (R00238, EC 2.3.1.16, 2.3.1.9). Catalysed by acetyl-CoA C-acetyltransferase: HYN04_02185, HYN04_05370, HYN04_09235, HYN04_10840, HYN04_11735; acetyl-CoA acyltransferase: HYN04_11100.

Shikimate pathway, phosphoenolpyruvate + erythrose-4P => chorismate (module M00022, partly present)
1. Phosphoenolpyruvate + D-Erythrose 4-phosphate <=> 2-Dehydro-3-deoxy-D-arabino-heptonate 7-phosphate. Phosphoenolpyruvate + D-Erythrose 4-phosphate + H2O <=> 2-Dehydro-3-deoxy-D-arabino-heptonate 7-phosphate + Orthophosphate (R01826, EC 2.5.1.54). Catalysed by 3-deoxy-7-phosphoheptulonate synthase: HYN04_08875.
2. 2-Dehydro-3-deoxy-D-arabino-heptonate 7-phosphate <=> 3-Dehydroquinate. Reaction R03083.
3. 3-Dehydroquinate <=> 3-Dehydroshikimate. 3-Dehydroquinate <=> 3-Dehydroshikimate + H2O (R03084, EC 4.2.1.10). Catalysed by 3-dehydroquinate dehydratase II: HYN04_12655.
4. 3-Dehydroshikimate <=> Shikimate. Shikimate + NADP+ <=> 3-Dehydroshikimate + NADPH + H+ (R02413, EC 1.1.1.25). Catalysed by shikimate dehydrogenase: aroE (HYN04_12905).
5. Shikimate <=> Shikimate 3-phosphate. ATP + Shikimate <=> ADP + Shikimate 3-phosphate (R02412, EC 2.7.1.71). Catalysed by shikimate kinase: HYN04_02935.
6. Shikimate 3-phosphate <=> 5-O-(1-Carboxyvinyl)-3-phosphoshikimate. Phosphoenolpyruvate + Shikimate 3-phosphate <=> Orthophosphate + 5-O-(1-Carboxyvinyl)-3-phosphoshikimate (R03460, EC 2.5.1.19). Catalysed by 3-phosphoshikimate 1-carboxyvinyltransferase: aroA (HYN04_00570).
7. 5-O-(1-Carboxyvinyl)-3-phosphoshikimate <=> Chorismate. 5-O-(1-Carboxyvinyl)-3-phosphoshikimate <=> Chorismate + Orthophosphate (R01714, EC 4.2.3.5). Catalysed by chorismate synthase: HYN04_10250.

De novo pyrimidine biosynthesis, glutamine (+ PRPP) => UMP (module M00051, partly present)
1. L-Glutamine <=> Carbamoyl phosphate. 2 ATP + L-Glutamine + HCO3- + H2O <=> 2 ADP + Orthophosphate + L-Glutamate + Carbamoyl phosphate (R00575, EC 6.3.5.5). Catalysed by carbamoyl-phosphate synthase large subunit: HYN04_03840; carbamoyl-phosphate synthase small subunit: HYN04_03850.
2. Carbamoyl phosphate <=> N-Carbamoyl-L-aspartate. Carbamoyl phosphate + L-Aspartate <=> Orthophosphate + N-Carbamoyl-L-aspartate (R01397, EC 2.1.3.2). Catalysed by aspartate carbamoyltransferase catalytic subunit: pyrB (HYN04_05185).
3. N-Carbamoyl-L-aspartate <=> (S)-Dihydroorotate. (S)-Dihydroorotate + H2O <=> N-Carbamoyl-L-aspartate (R01993, EC 3.5.2.3). Catalysed by dihydroorotase: HYN04_05175, HYN04_09820.
4. (S)-Dihydroorotate <=> Orotate. (S)-Dihydroorotate + Quinone <=> Orotate + Hydroquinone (R01868, EC 1.3.5.2). Catalysed by dihydroorotate dehydrogenase: HYN04_00220.
5. Orotate + 5-Phospho-alpha-D-ribose 1-diphosphate <=> Orotidine 5'-phosphate. Orotidine 5'-phosphate + Diphosphate <=> Orotate + 5-Phospho-alpha-D-ribose 1-diphosphate (R01870, EC 2.4.2.10). Catalysed by orotate phosphoribosyltransferase: pyrE (HYN04_07505).
6. Orotidine 5'-phosphate <=> UMP. Orotidine 5'-phosphate <=> UMP + CO2 (R00965, EC 4.1.1.23). Catalysed by orotidine-5'-phosphate decarboxylase: HYN04_11770.

Pimeloyl-ACP biosynthesis, BioC-BioH pathway, malonyl-ACP => pimeloyl-ACP (module M00572, partly present)
1. Malonyl-[acyl-carrier protein] <=> Malonyl-[acp] methyl ester. Reaction R09543.
2. Malonyl-[acp] methyl ester <=> 3-Ketoglutaryl-[acp] methyl ester. Malonyl-[acp] methyl ester + Malonyl-[acyl-carrier protein] <=> 3-Ketoglutaryl-[acp] methyl ester + CO2 + Acyl-carrier protein (R10115, EC 2.3.1.179). Catalysed by 3-oxoacyl-[acyl-carrier-protein] synthase II: fabF.
3. 3-Ketoglutaryl-[acp] methyl ester <=> 3-Hydroxyglutaryl-[acp] methyl ester. 3-Ketoglutaryl-[acp] methyl ester + NADPH + H+ <=> 3-Hydroxyglutaryl-[acp] methyl ester + NADP+ (R10116, EC 1.1.1.100). Catalysed by 3-oxoacyl-[acyl-carrier protein] reductase: HYN04_09200.
4. 3-Hydroxyglutaryl-[acp] methyl ester <=> Enoylglutaryl-[acp] methyl ester. 3-Hydroxyglutaryl-[acp] methyl ester <=> Enoylglutaryl-[acp] methyl ester + H2O (R10117, EC 4.2.1.59). Catalysed by 3-hydroxyacyl-[acyl-carrier-protein] dehydratase: fabZ.
5. Enoylglutaryl-[acp] methyl ester <=> Glutaryl-[acp] methyl ester. Reaction R10118.
6. Glutaryl-[acp] methyl ester <=> 3-Ketopimeloyl-[acp] methyl ester. Glutaryl-[acp] methyl ester + Malonyl-[acyl-carrier protein] <=> 3-Ketopimeloyl-[acp] methyl ester + CO2 + Acyl-carrier protein (R10119, EC 2.3.1.179). Catalysed by 3-oxoacyl-[acyl-carrier-protein] synthase II: fabF.
7. 3-Ketopimeloyl-[acp] methyl ester <=> 3-Hydroxypimeloyl-[acp] methyl ester. 3-Ketopimeloyl-[acp] methyl ester + NADPH + H+ <=> 3-Hydroxypimeloyl-[acp] methyl ester + NADP+ (R10120, EC 1.1.1.100). Catalysed by 3-oxoacyl-[acyl-carrier protein] reductase: HYN04_09200.
8. 3-Hydroxypimeloyl-[acp] methyl ester <=> Enoylpimeloyl-[acp] methyl ester. 3-Hydroxypimeloyl-[acp] methyl ester <=> Enoylpimeloyl-[acp] methyl ester + H2O (R10121, EC 4.2.1.59). Catalysed by 3-hydroxyacyl-[acyl-carrier-protein] dehydratase: fabZ.
9. Enoylpimeloyl-[acp] methyl ester <=> Pimeloyl-[acyl-carrier protein] methyl ester. Reaction R10122.
10. Pimeloyl-[acyl-carrier protein] methyl ester <=> Pimeloyl-[acyl-carrier protein]. Reaction R09725.

Adenine ribonucleotide degradation, AMP => Urate (module M00958, partly present)
1. AMP <=> IMP. Reaction R00181.
2. IMP <=> Inosine. IMP + H2O <=> Inosine + Orthophosphate (R01126, EC 3.1.3.5). Catalysed by 5'/3'-nucleotidase: HYN04_07805.
3. From the substrate of step 1: AMP <=> Adenosine. AMP + H2O <=> Adenosine + Orthophosphate (R00183, EC 3.1.3.5). Catalysed by 5'/3'-nucleotidase: HYN04_07805.
4. Adenosine <=> Inosine. Adenosine + H2O <=> Inosine + Ammonia (R01560, EC 3.5.4.4). Catalysed by purine-nucleoside/S-methyl-5'-thioadenosine phosphorylase / adenosine deaminase: pgeF (HYN04_03395).
5. Inosine <=> Hypoxanthine. Inosine + Orthophosphate <=> Hypoxanthine + alpha-D-Ribose 1-phosphate (R01863, EC 2.4.2.1). Catalysed by purine-nucleoside/S-methyl-5'-thioadenosine phosphorylase / adenosine deaminase: pgeF.
6. Hypoxanthine <=> Xanthine. Hypoxanthine + NAD+ + H2O <=> Xanthine + NADH + H+ (R01768, EC 1.17.1.4). Catalysed by xanthine dehydrogenase YagR molybdenum-binding subunit: HYN04_02920.
7. Xanthine <=> Urate. Xanthine + NAD+ + H2O <=> Urate + NADH + H+ (R02103, EC 1.17.1.4). Catalysed by xanthine dehydrogenase YagR molybdenum-binding subunit: HYN04_02920.

Heme biosynthesis, plants and bacteria, glutamate => heme (module M00121, partly present)
1. L-Glutamate <=> L-Glutamyl-tRNA(Glu). tRNA(Glu) + L-Glutamate + ATP <=> L-Glutamyl-tRNA(Glu) + Diphosphate + AMP (R05578, EC 6.1.1.17). Catalysed by glutamyl-tRNA synthetase: HYN04_06915.
2. L-Glutamyl-tRNA(Glu) <=> (S)-4-Amino-5-oxopentanoate. Reaction R04109.
3. (S)-4-Amino-5-oxopentanoate <=> 5-Aminolevulinate. 5-Aminolevulinate <=> (S)-4-Amino-5-oxopentanoate (R02272, EC 5.4.3.8). Catalysed by glutamate-1-semialdehyde 2,1-aminomutase: HYN04_04305.
4. 5-Aminolevulinate <=> Porphobilinogen. Reaction R00036.
5. Porphobilinogen <=> Hydroxymethylbilane. Reaction R00084.
6. Hydroxymethylbilane <=> Uroporphyrinogen III. Hydroxymethylbilane <=> Uroporphyrinogen III + H2O (R03165, EC 4.2.1.75). Catalysed by uroporphyrinogen-III synthase: HYN04_12720.
7. Uroporphyrinogen III <=> Coproporphyrinogen III. Reaction R03197.
8. Coproporphyrinogen III <=> Protoporphyrinogen IX. Coproporphyrinogen III + 2 S-Adenosyl-L-methionine <=> Protoporphyrinogen IX + 2 CO2 + 2 L-Methionine + 2 5'-Deoxyadenosine (R06895, EC 1.3.98.3). Catalysed by oxygen-independent coproporphyrinogen III oxidase: hemN (HYN04_03175).
9. Protoporphyrinogen IX <=> Protoporphyrin. Reaction R03222 or R09489 or R12605.
10. Protoporphyrin <=> Heme. Protoporphyrin + Fe2+ <=> Heme + 2 H+ (R00310, EC 4.98.1.1). Catalysed by protoporphyrin/coproporphyrin ferrochelatase: hemH (HYN04_12885).

ADP-LDmanHep biosynthesis, sedoheptulose-7P => ADP-LDmanHep (module M00064, partly present)
1. Sedoheptulose 7-phosphate <=> D-glycero-beta-D-manno-Heptose 7-phosphate. Reaction R05645.
2. D-glycero-beta-D-manno-Heptose 7-phosphate <=> D-glycero-beta-D-manno-Heptose 1,7-bisphosphate. ATP + D-glycero-beta-D-manno-Heptose 7-phosphate <=> ADP + D-glycero-beta-D-manno-Heptose 1,7-bisphosphate (R05646, EC 2.7.1.167). Catalysed by D-beta-D-heptose 7-phosphate kinase / D-beta-D-heptose 1-phosphate adenosyltransferase: rfaE2 (HYN04_06470).
3. D-glycero-beta-D-manno-Heptose 1,7-bisphosphate <=> D-glycero-beta-D-manno-Heptose 1-phosphate. Reaction R05647.
4. D-glycero-beta-D-manno-Heptose 1-phosphate <=> ADP-D-glycero-beta-D-manno-heptose. ATP + D-glycero-beta-D-manno-Heptose 1-phosphate <=> Diphosphate + ADP-D-glycero-beta-D-manno-heptose (R05644, EC 2.7.7.70). Catalysed by D-beta-D-heptose 7-phosphate kinase / D-beta-D-heptose 1-phosphate adenosyltransferase: rfaE2.
5. ADP-D-glycero-beta-D-manno-heptose <=> ADP-L-glycero-beta-D-manno-heptose (R05176, EC 5.1.3.20). Catalysed by ADP-L-glycero-D-manno-heptose 6-epimerase: rfaD (HYN04_06475).

NAD biosynthesis, aspartate => quinolinate => NAD (module M00115, partly present)
1. L-Aspartate <=> Iminoaspartate. L-Aspartate + Oxygen <=> Iminoaspartate + Hydrogen peroxide (R00481, EC 1.4.3.16). Catalysed by L-aspartate oxidase: HYN04_03770.
2. Iminoaspartate <=> Quinolinate. Reaction R04292.
3. Quinolinate <=> Nicotinate D-ribonucleotide. Nicotinate D-ribonucleotide + Diphosphate + CO2 <=> Quinolinate + 5-Phospho-alpha-D-ribose 1-diphosphate (R03348, EC 2.4.2.19). Catalysed by nicotinate-nucleotide pyrophosphorylase (carboxylating): nadC (HYN04_03765).
4. Nicotinate D-ribonucleotide <=> Deamino-NAD+. ATP + Nicotinate D-ribonucleotide <=> Diphosphate + Deamino-NAD+ (R03005, EC 2.7.7.18). Catalysed by nicotinate-nucleotide adenylyltransferase: HYN04_00825.
5. Deamino-NAD+ <=> NAD+. Reaction R00189 or R00257.

Isoleucine biosynthesis, pyruvate => 2-oxobutanoate (module M00535, partly present)
1. Pyruvate <=> (R)-2-Methylmalate. Reaction R07399.
2. (R)-2-Methylmalate <=> 2-Methylmaleate. (R)-2-Methylmalate <=> 2-Methylmaleate + H2O (R03896, EC 4.2.1.35). Catalysed by 3-isopropylmalate/(R)-2-methylmalate dehydratase large subunit: leuC; 3-isopropylmalate/(R)-2-methylmalate dehydratase small subunit: leuD.
3. 2-Methylmaleate <=> D-erythro-3-Methylmalate. 2-Methylmaleate + H2O <=> D-erythro-3-Methylmalate (R03898, EC 4.2.1.35). Catalysed by 3-isopropylmalate/(R)-2-methylmalate dehydratase large subunit: leuC; 3-isopropylmalate/(R)-2-methylmalate dehydratase small subunit: leuD.
4. D-erythro-3-Methylmalate <=> 2-Oxobutanoate. 2-Oxobutanoate + CO2 + NADH + H+ <=> D-erythro-3-Methylmalate + NAD+ (R00994, EC 1.1.1.85). Catalysed by 3-isopropylmalate dehydrogenase: leuB.

Guanine ribonucleotide degradation, GMP => Urate (module M00959, partly present)
1. GMP <=> Guanosine. GMP + H2O <=> Guanosine + Orthophosphate (R01227, EC 3.1.3.5). Catalysed by 5'/3'-nucleotidase: HYN04_07805.
2. Guanosine <=> Guanine. Guanosine + Orthophosphate <=> Guanine + alpha-D-Ribose 1-phosphate (R02147, EC 2.4.2.1). Catalysed by purine-nucleoside/S-methyl-5'-thioadenosine phosphorylase / adenosine deaminase: pgeF.
3. Guanine <=> Xanthine. Reaction R01676.
4. Xanthine <=> Urate. Reaction R02103 (HYN04_02920), as in step 7 of module M00958.

C10-C20 isoprenoid biosynthesis, bacteria (module M00364, partly present)
1. Dimethylallyl diphosphate + Isopentenyl diphosphate <=> Geranyl diphosphate. Dimethylallyl diphosphate + Isopentenyl diphosphate <=> Diphosphate + Geranyl diphosphate (R01658, EC 2.5.1.1). Catalysed by farnesyl diphosphate synthase: HYN04_08565.
2. Geranyl diphosphate + Isopentenyl diphosphate <=> trans,trans-Farnesyl diphosphate. Geranyl diphosphate + Isopentenyl diphosphate <=> Diphosphate + trans,trans-Farnesyl diphosphate (R02003, EC 2.5.1.10). Catalysed by farnesyl diphosphate synthase: HYN04_08565.
3. trans,trans-Farnesyl diphosphate + Isopentenyl diphosphate <=> Geranylgeranyl diphosphate. Reaction R02061.

CDP-Abe biosynthesis, Glc-1P => CDP-Abe (module M01030, partly present)
1. D-Glucose 1-phosphate <=> CDP-glucose. CTP + D-Glucose 1-phosphate <=> Diphosphate + CDP-glucose (R00956, EC 2.7.7.33). Catalysed by glucose-1-phosphate cytidylyltransferase: rfbF (HYN04_10600).
2. CDP-glucose <=> CDP-4-dehydro-6-deoxy-D-glucose. CDP-glucose <=> CDP-4-dehydro-6-deoxy-D-glucose + H2O (R02426, EC 4.2.1.45). Catalysed by CDP-glucose 4,6-dehydratase: rfbG (HYN04_10595).
3. CDP-4-dehydro-6-deoxy-D-glucose <=> CDP-4-dehydro-3,6-dideoxy-D-glucose. Reaction R03391 or R03392.
4. CDP-4-dehydro-3,6-dideoxy-D-glucose <=> CDP-abequose. Reaction R08711.

Dimethylsulfoniopropionate (DMSP) degradation, demethylation pathway, DMSP => methanethiol (module M00990, partly present)
1. S,S-Dimethyl-beta-propiothetin <=> 3-(Methylthio)propanoate. Reaction R10333.
2. 3-(Methylthio)propanoate <=> 3-(Methylthio)propanoyl-CoA. ATP + 3-(Methylthio)propanoate + CoA <=> AMP + Diphosphate + 3-(Methylthio)propanoyl-CoA (R10820, EC 6.2.1.44). Catalysed by 3-(methylthio)propionyl---CoA ligase: HYN04_09510.
3. 3-(Methylthio)propanoyl-CoA <=> 3-(Methylthio)acryloyl-CoA. 3-(Methylthio)propanoyl-CoA + Acceptor <=> 3-(Methylthio)acryloyl-CoA + Reduced acceptor (R11130, EC 1.3.99.41). Catalysed by 3-(methylsulfanyl)propanoyl-CoA dehydrogenase: HYN04_00205.
4. 3-(Methylthio)acryloyl-CoA <=> Methanethiol + Acetaldehyde. Reaction R10936.

UDP-MurNAc biosynthesis, anhMurNAc => UDP-MurNAc (module M00996, partly present)
1. 1,6-Anhydro-N-acetyl-beta-muramate <=> N-Acetylmuramic acid 6-phosphate. Reaction R12755.
2. N-Acetylmuramic acid 6-phosphate <=> N-Acetylmuramate. Reaction R11785.
3. N-Acetylmuramate <=> N-Acetylmuramic acid alpha-1-phosphate. N-Acetylmuramate + ATP <=> N-Acetylmuramic acid alpha-1-phosphate + ADP (R11024, EC 2.7.1.221). Catalysed by N-acetylmuramate 1-kinase: HYN04_00645.
4. N-Acetylmuramic acid alpha-1-phosphate <=> UDP-N-acetylmuramate. N-Acetylmuramic acid alpha-1-phosphate + UTP <=> UDP-N-acetylmuramate + Diphosphate (R11025, EC 2.7.7.99). Catalysed by N-acetyl-alpha-D-muramate 1-phosphate uridylyltransferase: HYN04_00640.

Further reactions
* Acetyl-CoA <=> Malonyl-CoA. ATP + Acetyl-CoA + HCO3- <=> ADP + Orthophosphate + Malonyl-CoA (R00742, EC 6.4.1.2). Catalysed by acetyl-CoA carboxylase, biotin carboxylase subunit: accC (HYN04_07420); acetyl-CoA carboxylase carboxyl transferase subunit beta: HYN04_00610; acetyl-CoA carboxylase biotin carboxyl carrier protein: accB (HYN04_07415).
* Propenoyl-CoA <=> Propanoyl-CoA. Propanoyl-CoA + NADP+ <=> Propenoyl-CoA + NADPH + H+ (R00919, EC 1.3.1.-). Catalysed by acrylyl-CoA reductase (NADPH): HYN04_11000.
* Propanoyl-CoA <=> (S)-Methylmalonyl-CoA. ATP + Propanoyl-CoA + HCO3- <=> ADP + Orthophosphate + (S)-Methylmalonyl-CoA (R01859, EC 6.4.1.3). Catalysed by propionyl-CoA carboxylase alpha subunit: HYN04_05620.
* (S)-Methylmalonyl-CoA <=> (R)-Methylmalonyl-CoA. (R)-Methylmalonyl-CoA <=> (S)-Methylmalonyl-CoA (R02765, EC 5.1.99.1). Catalysed by methylmalonyl-CoA/ethylmalonyl-CoA epimerase: mce (HYN04_07025).
* Malonyl-CoA + Acyl-carrier protein <=> Malonyl-[acyl-carrier protein]. Malonyl-CoA + Acyl-carrier protein <=> CoA + Malonyl-[acyl-carrier protein] (R01626, EC 2.3.1.39). Catalysed by [acyl-carrier-protein] S-malonyltransferase: fabD (HYN04_06015).
* 3-Oxo-OPC8-CoA <=> OPC6-CoA. OPC6-CoA + Acetyl-CoA <=> CoA + 3-Oxo-OPC8-CoA (R07891, EC 2.3.1.16). Catalysed by acetyl-CoA acyltransferase: HYN04_11100.
* 3-Oxo-OPC6-CoA <=> OPC4-CoA. OPC4-CoA + Acetyl-CoA <=> CoA + 3-Oxo-OPC6-CoA (R07895, EC 2.3.1.16). Catalysed by acetyl-CoA acyltransferase: HYN04_11100.
* 3-Oxo-OPC4-CoA <=> (+)-7-Isojasmonic acid CoA. (+)-7-Isojasmonic acid CoA + Acetyl-CoA <=> CoA + 3-Oxo-OPC4-CoA (R07899, EC 2.3.1.16). Catalysed by acetyl-CoA acyltransferase: HYN04_11100.
* (2S)-Ethylmalonyl-CoA <=> (2R)-Ethylmalonyl-CoA (R09979, EC 5.1.99.1). Catalysed by methylmalonyl-CoA/ethylmalonyl-CoA epimerase: mce.
* 2-Oxoglutarate <=> L-Glutamate. L-Glutamate + NADP+ + H2O <=> 2-Oxoglutarate + Ammonia + NADPH + H+ (R00248, EC 1.4.1.13). Catalysed by glutamate synthase (NADPH) large chain: HYN04_08965; glutamate synthase (NADPH) small chain: gltD (HYN04_08960).
* 3-Phospho-D-glycerate <=> 3-Phospho-D-glyceroyl phosphate. ATP + 3-Phospho-D-glycerate <=> ADP + 3-Phospho-D-glyceroyl phosphate (R01512, EC 2.7.2.3). Catalysed by phosphoglycerate kinase: pgk (HYN04_11365).
* 3-Phospho-D-glyceroyl phosphate <=> D-Glyceraldehyde 3-phosphate. D-Glyceraldehyde 3-phosphate + Orthophosphate + NAD+ <=> 3-Phospho-D-glyceroyl phosphate + NADH + H+ (R01061, EC 1.2.1.12). Catalysed by glyceraldehyde 3-phosphate dehydrogenase (phosphorylating): gap (HYN04_11370).
* D-Fructose 1,6-bisphosphate <=> D-Fructose 6-phosphate. D-Fructose 1,6-bisphosphate + H2O <=> D-Fructose 6-phosphate + Orthophosphate (R00762, EC 3.1.3.11). Catalysed by fructose-1,6-bisphosphatase II / sedoheptulose-1,7-bisphosphatase: glpX (HYN04_06375).
* Sedoheptulose 1,7-bisphosphate <=> Sedoheptulose 7-phosphate. Sedoheptulose 1,7-bisphosphate + H2O <=> Sedoheptulose 7-phosphate + Orthophosphate (R01845, EC 3.1.3.11, 3.1.3.37). Catalysed by fructose-1,6-bisphosphatase II / sedoheptulose-1,7-bisphosphatase: glpX.
* 7,8-Dihydroneopterin <=> 6-(Hydroxymethyl)-7,8-dihydropterin. 7,8-Dihydroneopterin <=> Glycolaldehyde + 6-(Hydroxymethyl)-7,8-dihydropterin (R03504, EC 4.1.2.25). Catalysed by 7,8-dihydroneopterin aldolase/epimerase/oxygenase: folB (HYN04_02730).
* 6-(Hydroxymethyl)-7,8-dihydropterin <=> 6-Hydroxymethyl-7,8-dihydropterin diphosphate. ATP + 6-(Hydroxymethyl)-7,8-dihydropterin <=> AMP + 6-Hydroxymethyl-7,8-dihydropterin diphosphate (R03503, EC 2.7.6.3). Catalysed by 2-amino-4-hydroxy-6-hydroxymethyldihydropteridine diphosphokinase: folK (HYN04_07535).
* 6-(Hydroxymethyl)-7,8-dihydropterin <=> Dihydropteroate. 6-(Hydroxymethyl)-7,8-dihydropterin + 4-Aminobenzoate <=> Dihydropteroate + H2O (R03066, EC 2.5.1.15). Catalysed by dihydropteroate synthase: folP (HYN04_10735).
* 6-Hydroxymethyl-7,8-dihydropterin diphosphate <=> Dihydropteroate. 6-Hydroxymethyl-7,8-dihydropterin diphosphate + 4-Aminobenzoate <=> Diphosphate + Dihydropteroate (R03067, EC 2.5.1.15). Catalysed by dihydropteroate synthase: folP.
* 5'-Methylthioadenosine <=> S-Methyl-5-thio-D-ribose 1-phosphate. 5'-Methylthioadenosine + Orthophosphate <=> Adenine + S-Methyl-5-thio-D-ribose 1-phosphate (R01402, EC 2.4.2.28). Catalysed by purine-nucleoside/S-methyl-5'-thioadenosine phosphorylase / adenosine deaminase: pgeF.
* Uroporphyrinogen III <=> Precorrin 2. 2 S-Adenosyl-L-methionine + Uroporphyrinogen III <=> 2 S-Adenosyl-L-homocysteine + Precorrin 2 (R03194, EC 2.1.1.107). Catalysed by uroporphyrin-III C-methyltransferase: cobA (HYN04_05650).
* (R)-2,3-Dihydroxy-3-methylbutanoate <=> 3-Methyl-2-oxobutanoic acid. (R)-2,3-Dihydroxy-3-methylbutanoate <=> 3-Methyl-2-oxobutanoic acid + H2O (R04441, EC 4.2.1.9). Catalysed by dihydroxy-acid dehydratase: ilvD (HYN04_07895).
* (R)-2,3-Dihydroxy-3-methylpentanoate <=> (S)-3-Methyl-2-oxopentanoic acid. (R)-2,3-Dihydroxy-3-methylpentanoate <=> (S)-3-Methyl-2-oxopentanoic acid + H2O (R05070, EC 4.2.1.9). Catalysed by dihydroxy-acid dehydratase: ilvD.
* Phosphoenolpyruvate <=> Pyruvate. ATP + Pyruvate <=> ADP + Phosphoenolpyruvate (R00200, EC 2.7.1.40). Catalysed by pyruvate kinase: pyk (HYN04_10800).
* 5-Oxopentanoate <=> Glutarate. 5-Oxopentanoate + NAD+ + H2O <=> Glutarate + NADH + H+ (R02401, EC 1.2.1.20). Catalysed by succinate-semialdehyde dehydrogenase / glutarate-semialdehyde dehydrogenase: HYN04_12145.
* Glutaryl-CoA <=> Crotonoyl-CoA. Glutaryl-CoA + Electron-transferring flavoprotein <=> Crotonoyl-CoA + Reduced electron-transferring flavoprotein + CO2 (R02488, EC 1.3.8.6). Catalysed by glutaryl-CoA dehydrogenase: HYN04_00860.
* Hydrogenobyrinate a,c diamide <=> Cob(II)yrinate a,c diamide. Hydrogenobyrinate a,c diamide + Cobalt ion + ATP + H2O <=> Cob(II)yrinate a,c diamide + Orthophosphate + ADP + H+ (R05227, EC 6.6.1.2). Catalysed by cobaltochelatase CobS: cobS (HYN04_02885); cobaltochelatase CobT: cobT (HYN04_02880).
* 5-(5-Phospho-D-ribosylaminoformimino)-1-(5-phosphoribosyl)-imidazole-4-carboxamide <=> N-(5'-Phospho-D-1'-ribulosylformimino)-5-amino-1-(5''-phospho-D-ribosyl)-4-imidazolecarboxamide (R04640, EC 5.3.1.16). Catalysed by phosphoribosylformimino-5-aminoimidazole carboxamide ribotide isomerase: hisA (HYN04_12955).
* 3-(Imidazol-4-yl)-2-oxopropyl phosphate <=> L-Histidinol phosphate. L-Histidinol phosphate + 2-Oxoglutarate <=> 3-(Imidazol-4-yl)-2-oxopropyl phosphate + L-Glutamate (R03243, EC 2.6.1.9). Catalysed by histidinol-phosphate aminotransferase: HYN04_02105.
* L-Histidinol <=> L-Histidinal. L-Histidinol + NAD+ <=> L-Histidinal + NADH + H+ (R03012, EC 1.1.1.23). Catalysed by histidinol dehydrogenase: hisD (HYN04_04540).
* L-Histidinal <=> L-Histidine. L-Histidinal + H2O + NAD+ <=> L-Histidine + NADH + H+ (R01163, EC 1.1.1.23). Catalysed by histidinol dehydrogenase: hisD.
* Glycine <=> L-Serine. 5,10-Methylenetetrahydrofolate + Glycine + H2O <=> Tetrahydrofolate + L-Serine (R00945, EC 2.1.2.1). Catalysed by glycine hydroxymethyltransferase: glyA (HYN04_06225).
* L-Serine <=> Hydroxypyruvate. L-Serine + Glyoxylate <=> Hydroxypyruvate + Glycine (R00588, EC 2.6.1.45). Catalysed by alanine-glyoxylate transaminase / serine-glyoxylate transaminase / serine-pyruvate transaminase: HYN04_01175.
* UDP-N-acetyl-alpha-D-glucosamine <=> UDP-3-O-(3-hydroxytetradecanoyl)-N-acetylglucosamine. (3R)-3-Hydroxytetradecanoyl-[acyl-carrier protein] + UDP-N-acetyl-alpha-D-glucosamine <=> Acyl-carrier protein + UDP-3-O-(3-hydroxytetradecanoyl)-N-acetylglucosamine (R04567, EC 2.3.1.129). Catalysed by UDP-N-acetylglucosamine acyltransferase: HYN04_06935.
* UDP-3-O-(3-hydroxytetradecanoyl)-D-glucosamine <=> UDP-2,3-bis(3-hydroxytetradecanoyl)glucosamine. UDP-3-O-(3-hydroxytetradecanoyl)-D-glucosamine + (3R)-3-Hydroxytetradecanoyl-[acyl-carrier protein] <=> UDP-2,3-bis(3-hydroxytetradecanoyl)glucosamine + Acyl-carrier protein (R04550, EC 2.3.1.191). Catalysed by UDP-3-O-[3-hydroxymyristoyl] glucosamine N-acyltransferase: lpxD (HYN04_06945).
* UDP-2,3-bis(3-hydroxytetradecanoyl)glucosamine + Lipid X <=> Lipid A disaccharide. UDP-2,3-bis(3-hydroxytetradecanoyl)glucosamine + Lipid X <=> UDP + Lipid A disaccharide (R04606, EC 2.4.1.182). Catalysed by lipid-A-disaccharide synthase: lpxB (HYN04_06925).
* Lipid A disaccharide <=> 2,3,2'3'-Tetrakis(3-hydroxytetradecanoyl)-D-glucosaminyl-1,6-beta-D-glucosamine 1,4'-bisphosphate. ATP + Lipid A disaccharide <=> ADP + 2,3,2'3'-Tetrakis(3-hydroxytetradecanoyl)-D-glucosaminyl-1,6-beta-D-glucosamine 1,4'-bisphosphate (R04657, EC 2.7.1.130). Catalysed by tetraacyldisaccharide 4'-kinase: lpxK (HYN04_10520).
* Glycolate + Oxygen <=> Glyoxylate + Hydrogen peroxide (R00475, EC 1.1.3.15). Catalysed by glycolate dehydrogenase FAD-linked subunit: HYN04_08630.
* Glyoxylate + L-Glutamate <=> 2-Oxoglutarate + Glycine. Glycine + 2-Oxoglutarate <=> Glyoxylate + L-Glutamate (R00372, EC 2.6.1.44). Catalysed by alanine-glyoxylate transaminase / serine-glyoxylate transaminase / serine-pyruvate transaminase: HYN04_01175.
* Glyoxylate <=> Glycine. L-Alanine + Glyoxylate <=> Pyruvate + Glycine (R00369, EC 2.6.1.44). Catalysed by alanine-glyoxylate transaminase / serine-glyoxylate transaminase / serine-pyruvate transaminase: HYN04_01175.
* D-Glycerate <=> 3-Phospho-D-glycerate. ATP + D-Glycerate <=> ADP + 3-Phospho-D-glycerate (R01514, EC 2.7.1.31). Catalysed by D-glycerate 3-kinase: HYN04_09625.
* Glycine <=> Ammonia. Glycine + Tetrahydrofolate + NAD+ <=> 5,10-Methylenetetrahydrofolate + Ammonia + CO2 + NADH + H+ (R01221, EC 1.4.1.27). Catalysed by dihydrolipoyl dehydrogenase: lpdA; glycine cleavage system H protein: gcvH (HYN04_02470).
* GTP <=> 2,5-Diamino-6-(5-phospho-D-ribosylamino)pyrimidin-4(3H)-one. GTP + 4 H2O <=> Formate + 2,5-Diamino-6-(5-phospho-D-ribosylamino)pyrimidin-4(3H)-one + 2 Orthophosphate (R00425, EC 3.5.4.25). Catalysed by 3,4-dihydroxy 2-butanone 4-phosphate synthase / GTP cyclohydrolase II: ribB (HYN04_10135).
